Organism: Homo sapiens
Category: Metabolite Pathway / Metabolic

Summary
A triglyceride (TG, triacylglycerol, TAG, or triacylglyceride) is an ester derived from glycerol and three fatty acids. Triglycerides are the main constituents of body fat in humans and other animals, as well as vegetable fat. They are also present in the blood to enable the bidirectional transference of adipose fat and blood glucose from the liver, and are a major component of human skin oils. (Wikipedia) De novo biosynthesis of triglycerides is also known as the phosphatidic acid pathway, and it is mainly associated with the liver and adipose tissue. All membrane-localized enzymes are coloured dark green in the image. First, dihydroxyacetone phosphate (or glycerone phosphate) from glycolysis is used by the cytosolic enzyme glycerol-3-phosphate dehydrogenase [NAD(+)] to synthesize sn-glycerol 3-phosphate. Second, the mitochondrial outer membrane enzyme glycerol-3-phosphate acyltransferase esterifies an acyl-group to the sn-1 position of sn-glycerol 3-phosphate to form 1-acyl-sn-glycerol 3-phosphate (lysophosphatidic acid or LPA). The next three steps are localized to the endoplasmic reticulum membrane. The enzyme 1-acyl-sn-glycerol-3-phosphate acyltransferase converts LPA into phosphatidic acid (1,2-diacyl-sn-glycerol 3-phosphate) by esterifying an acyl-group to the sn-2 position of the glycerol backbone. Next, magnesium-dependent phosphatidate phosphatase catalyzes the conversion of phosphatidic acid into diacylglycerol. Last, the enzyme diacylglycerol O-acyltransferase synthesizes triacylglycerol from diacylglycerol and a fatty acyl-CoA.

Reactions
1. NADH + Dihydroxyacetone phosphate + Hydrogen Ion => NAD + Glycerol 3-phosphate; catalysed by Glycerol-3-phosphate dehydrogenase [NAD(+)], cytoplasmic (GPD1)
2. Eicosanoyl-CoA + Glycerol 3-phosphate => Coenzyme A + LPA(20:0/0:0); catalysed by Glycerol-3-phosphate acyltransferase 1, mitochondrial (GPAM)
3. LPA(20:0/0:0) + Isoheneicosanoyl-CoA => Coenzyme A + PA(20:0/i-21:0); catalysed by 1-acyl-sn-glycerol-3-phosphate acyltransferase alpha (AGPAT1)
4. Water + PA(20:0/i-21:0) => DG(20:0/i-21:0/0:0) + Phosphate; catalysed by Phosphatidate phosphatase LPIN1 (LPIN1)
5. Tridecanoyl-CoA + DG(20:0/i-21:0/0:0) => TG(20:0/i-21:0/13:0) + Coenzyme A; catalysed by Diacylglycerol O-acyltransferase 1 (DGAT1)

Linked pathways
Glycolysis via Dihydroxyacetone phosphate

Proteins
Glycerol-3-phosphate acyltransferase 1, mitochondrial (GPAM, Q9HCL2); Glycerol-3-phosphate dehydrogenase [NAD(+)], cytoplasmic (GPD1, P21695); 1-acyl-sn-glycerol-3-phosphate acyltransferase alpha (AGPAT1, Q99943); Diacylglycerol O-acyltransferase 1 (DGAT1, O75907); Phosphatidate phosphatase LPIN1 (LPIN1, Q14693)

Metabolites
Coenzyme A; DG(20:0/i-21:0/0:0); Dihydroxyacetone phosphate; Eicosanoyl-CoA; Glycerol 3-phosphate; Hydrogen Ion; Isoheneicosanoyl-CoA; LPA(20:0/0:0); NAD; NADH; PA(20:0/i-21:0); Phosphate; TG(20:0/i-21:0/13:0); Tridecanoyl-CoA; Water

References
PMID 18238778, PMID 21873652, PMID 16214399, PMID 8944226, PMID 24549054, PMID 7772607, PMID 14702039, PMID 17974005

Pathway: De Novo Triacylglycerol Biosynthesis TG(20:0/i-21:0/13:0) (SMP0034333, PW035235)